Pathway: Acarbose and validamycin biosynthesis - Salmonella enterica subsp. enterica serovar 4,[5],12:i:- 08-1736
KEGG pathway seen00525
Organism: Salmonella enterica subsp. enterica serovar 4,[5],12:i:- 08-1736 (Prokaryotes > Bacteria > Enterobacteria > Salmonella)
The steps and any description are KEGG's general ones. This genome's genes are matched to them by orthology.
Class: Metabolism > Biosynthesis of other secondary metabolites

Reactions:
- D-Glucose 1-phosphate => dTDP-glucose. dTTP + D-Glucose 1-phosphate <=> Diphosphate + dTDP-glucose (R02328, EC 2.7.7.24). Catalysed by glucose-1-phosphate thymidylyltransferase: SE451236_16685.
- dTDP-glucose => dTDP-4-oxo-6-deoxy-D-glucose. dTDP-glucose <=> dTDP-4-oxo-6-deoxy-D-glucose + H2O (R06513, EC 4.2.1.46). Catalysed by dTDP-glucose 4,6-dehydratase: SE451236_01290, SE451236_16695.

Compounds on the reference map, across all species:
D-Glucose 1-phosphate; dTDP-glucose; dTDP-4-amino-4,6-dideoxy-D-glucose; Acarbose; dTDP-4-oxo-6-deoxy-D-glucose; Validamycin A; 2-epi-5-epi-Valiolone; 2-epi-5-epi-Valiolone 7-phosphate; 5-epi-Valiolone 7-phosphate; 5-epi-Valiolone; 2-Keto-5-epi-valiolone; Valienone; Valienone 7-phosphate; Salbostatin; Cetoniacytone A; Validoxylamine A; alpha-D-Sedoheptulopyranose 7-phosphate; Acarbose 7IV-phosphate; 5-epi-Valiolol 7-phosphate; 1-epi-Valienol 7-phosphate; 1,7-Diphospho-1-epi-valienol; NDP-1-epi-valienol 7-phosphate; dTDP-acarviose-7-phosphate; 1-epi-Valienol 1-phosphate; NDP-1-epi-valienol; Salbostatin 6'-phosphate; Validamine 7-phosphate; Validone 7-phosphate; Validoxylamine A 7'-phosphate; 2-Amino-5-epi-valiolone; 2-Aminovalienone; Cetoniacytone B; Validamycin B; Valienol 1-phosphate; GDP-valienol; Valienol 7-phosphate

Related pathways:
- Pentose phosphate pathway; Amino sugar and nucleotide sugar metabolism
